Ascorbate and aldarate metabolism in Anaerotruncus sp. G3(2012)
Subsystem of Anaerotruncus_sp__G3(2012)_SEED_model (LuisSoares/MMinte), a genome-scale metabolic model of Anaerotruncus sp. G3(2012). It holds 6 reactions and 13 genes.
The model file names no subsystems; reactions are grouped by the subsystem or pathway that their identifiers have in BiGG, VMH, KEGG or MetaCyc, so a group may be only a fragment of its pathway.

- D-Mucic acid -> H2O + 5-Dehydro-4-deoxy-D-glucarate in the cytosol_0. galactarate hydro lyase 5 dehydro 4 deoxy D glucarate forming (EC 4.2.1.42), encoded by fig|1235835.3.peg.2424 or (fig|1235835.3.peg.916 or fig|1235835.3.peg.277 or RefSeq.1235835.3.ASTA01000018.CDS.21663.22703.rev).
- H+ + 5-Dehydro-4-deoxy-D-glucarate -> H2O + CO2 + 2,5-Dioxopentanoate in the cytosol_0. 5-Dehydro-4-deoxy-D-glucarate hydro-lyase (decarboxylating) (EC 4.2.1.41), encoded by fig|1235835.3.peg.270 or RefSeq.1235835.3.ASTA01000006.CDS.34106.35176.rev.
- D-Glucarate -> H2O + 2-Dehydro-3-deoxy-D-glucarate in the cytosol_0. D-glucarate hydro-lyase (EC 4.2.1.40), encoded by RefSeq.1235835.3.ASTA01000065.CDS.8785.10113.fwd or fig|1235835.3.peg.2431.
- D-Glucarate -> H2O + 5-Dehydro-4-deoxy-D-glucarate in the cytosol_0. D-Glucarate hydro-lyase (EC 4.2.1.40), encoded by RefSeq.1235835.3.ASTA01000065.CDS.8785.10113.fwd or fig|1235835.3.peg.2431.
- Phosphate + H+ + GDP-L-galactose <-> GDP + L-Galactose 1-phosphate in the cytosol_0. rxn07493 (EC 2.7.7.-, 2.7.7.69), encoded by fig|1235835.3.peg.2379.
- 2-Dehydro-3-deoxy-L-pentonate -> H2O + 2,5-Dioxopentanoate in the cytosol_0. 2-Dehydro-3-deoxy-L-arabinonate hydro-lyase (EC 4.2.1.141, 4.2.1.43), encoded by RefSeq.1235835.3.ASTA01000037.CDS.12042.13073.fwd or RefSeq.1235835.3.ASTA01000037.CDS.13141.14088.fwd or fig|1235835.3.peg.1820 or fig|1235835.3.peg.1819.